Histidine metabolism in Pyrococcus horikoshii (strain ATCC 700860 / DSM 12428 / JCM 9974 / NBRC 100139 / OT-3)
Subsystem of Path2Models BMID000000141033, a genome-scale metabolic model of Pyrococcus horikoshii (strain ATCC 700860 / DSM 12428 / JCM 9974 / NBRC 100139 / OT-3). It holds 1 reaction and 1 gene.
The model assigns no subsystems; reactions are grouped by the KEGG pathway of their KEGG reaction, so a group may be only a fragment of its pathway. Arrows are two-way because the pipeline did not curate directions.

1. 5-Amino-2-oxopentanoate:2-oxoglutarate aminotransferase (MNXR31722_i), EC 2.6.1.9
   3-(imidazol-4-yl)-2-oxopropyl phosphate(2-) + L-glutamate ⇌ L-histidinol phosphate(1-) + 2-oxoglutarate  (intracellular)
   Genes: PH_RS01690